biomass (sysbiolux/ISB705MetabolicNetworkModeling): Exchange/demand reaction
Organism: Homo sapiens
425 reactions and 2 genes.

reaction | equation | compartment | EC | gene rule | PMID
biomass_maintenance: Biomass maintenance reaction without replication precursors | 20.6508 H2O + 0.38587 L-Glutamic acid + 20.7045 ATP + 0.27942 L-Asparagine + 0.50563 L-Alanine + 0.046571 L-Cysteine + 0.326 L-Glutamine + 0.53889 Glycine + 0.39253 L-Serine + 0.31269 L-Threonine + 0.59211 L-Lysine + 0.35926 L-Arginine + 0.35261 L-Aspartic acid + 0.15302 L-Methionine + 0.023315 1-Phosphatidyl-1D-Myo-Inositol + 0.15446 Phosphatidylcholine + 0.055374 Phosphatidylethanolamine + 0.039036 Cytidine triphosphate + 0.020401 Cholesterol + 0.002914 Phosphatidylglycerol + 0.011658 Cardiolipin + 0.036117 Guanosine triphosphate + 0.12641 L-Histidine + 0.28608 L-Isoleucine + 0.54554 L-Leucine + 0.27519 Glucose 6-phosphate + 0.25947 L-Phenylalanine + 0.15967 L-Tyrosine + 0.41248 L-Proline + 0.005829 Phosphatidylserine + 0.017486 Sphingomyelin + 0.013306 L-Tryptophan + 0.053446 Uridine triphosphate + 0.35261 L-Valine => 20.6508 Hydrogen Ion + 20.6508 ADP + 20.6508 Phosphate + lipid_membrane + proteome + transcriptome | cytosol | - | - | -
ACER12r: Alkaline Ceramidase 1 (Acer1) Or Alkaline Ceramidase 3 (Acer3) | H2O + Dihydroceramide => Sphinganine + R Total | endoplasmic reticulum | - | ACER1 or ACER3 | -
Boundary reactions, nucleus, leaves the system: 13-cis-Retinoic acid.
Boundary reactions, mitochondrion, leaves the system: Deoxyadenosine triphosphate; dCTP; dGTP; Thymidine 5'-triphosphate; 4-Hydroxyproline.
Boundary reactions, Golgi apparatus, leaves the system: "GlcNac-Alpha-1,4-Core 2"; Sialyl-Tn Antigen.
Boundary reactions, cytosol, leaves the system: Spermine; L-Cystine; Folic acid; Pantothenic acid; Formic acid; Tyr-194 Of Apo-Glycogenin Protein (Primer For Glycogen Synthesis); Docosahexaenoic acid; FAD; Fe3+; Pyridoxal; Thiamine pyrophosphate; Taurine; Cervonyl Coenzyme A; Choline; 13-Docosenoyl Coenzyme A; Linoleoyl-CoA; Alpha-Linolenoyl-CoA; Gamma-linolenoyl-CoA; Oleoyl-CoA; Palmityl-CoA; Stearoyl-CoA; Tetrahydrofolic acid; "(5Z,8Z,11Z,14Z,17Z)-Icosapentaenoyl-CoA"; gamma-Aminobutyric acid; Dopamine; Serotonin; Epinephrine; Acetylcholine; Histamine; Kynurenic acid; Norepinephrine; Tyramine; L-Kynurenine.
Boundary reactions, endoplasmic reticulum, leaves the system: O-Phosphoethanolamine.
Boundary reactions, csf, both ways: Secalciferol; "3,4-Dihydroxyphenylglycol"; (S)-b-aminoisobutyric acid; Methylimidazoleacetic acid; Acetylcholine; "3',8'-LD1"; D-Alanine; Arachidic acid; Arachidonic acid; (R)-3-Hydroxybutyric acid; Bilirubin diglucuronide; Mono(Glucosyluronic Acid)Bilirubin; Bilirubin; Choline; Cholic acid; Cholesterol; Carbon monoxide; Creatine; L-Carnitine; Chondroitin Sulfate A (GalNac4S-Glca) Proteoglycan; Chondroitin Sulfate B / Dermatan Sulfate (Idoa2S-GalNac4S) Proteoglycan; Chondroitin Sulfate D (GlcNac6S-Glca2S) Proteoglycan; "Chondroitin Sulfate E (GalNac4,6Dis-Glca) Proteoglycan"; Chenodeoxycholic acid glycine conjugate; Dopamine 3-O-sulfate; Estradiol; Estrone sulfate; "Iv3-A-Neu5Ac,Iii4-A-Fuc-Lc4Cer"; (Gal)3 (Glc)1 (GlcNac)1 (LFuc)2 (Cer)1; (Gal)6 (Glc)1 (GlcNac)3 (LFuc)2 (Cer)1; Tetrahexosylceramide (d18:1/12:0); Glycocholic acid; Gd1C; Gq1B; Gq1Balpha; Oxidized glutathione; Hydrogen peroxide; Hyaluronic acid; Hydrogen carbonate; Palmitic acid; Heparan Sulfate Proteoglycan; Inosinic acid; myo-Inositol; Keratan Sulfate Ii (Core 2-Linked); D-Lactic acid; Leukotriene B4; Leukotriene D4; Leukotriene E4; Linoelaidic Acid (All Trans C18:2); Linoleic acid; Alpha-Linolenic acid; 1-Acyl-Sn-Glycero-3-Phosphocholine; Monoacylglycerol 2; Nitric oxide; Norepinephrine; Nervonic acid; Superoxide; 9-O-Acetylated Gd3; Stearic acid; Oleic acid; Phosphatidylcholine; Phosphatidylethanolamine; Phosphatidylglycerol; Prostaglandin E2; Phosphatidylserine; Vitamin A; R Total 2 Position; Stearidonic acid; Taurocholic acid; Taurochenodesoxycholic acid; Thymine; Testosterone; Thromboxane A2; Uric acid; "(24S)-7Alpha,24-Dihydroxycholesterol"; "7-a,27-Dihydroxycholesterol"; D-Xylitol; Dihydroneopterin triphosphate; Hydrogen sulfide; "7,8-Dihydroneopterin"; Uroporphyrinogen I; Prostaglandin I2; Citrulline; Chenodeoxycholic acid; Tauroursodeoxycholate; Glycoursodeoxycholic acid; Sulfochenodeoxycholate; Ursodeoxycholic acid; Prostaglandin E3; Maltodecaose; Maltononaose; "Uridine 2',3'-cyclic phosphate "; 3'-UMP; Kinetensin; Kinetensin 1-8; Alloxan; Erucic acid; Leucylleucine; Taurodeoxycholic acid; Flavin Mononucleotide; Ubiquinone-1; 4-Hydroxyphenylpyruvic acid; AICAR; 2-Aminobenzoic acid; Iduronic acid; O-Phosphoethanolamine; Kynurenic acid; Quinolinic acid; 3-Hydroxyanthranilic acid; Uridine diphosphate glucuronic acid; Hydroxykynurenine; Orotidylic acid; L-Acetylcarnitine; Propionylcarnitine; O-Octadecanoyl-R-Carnitine; 12(S)-HPETE; Oxoadipic acid; 4-Acetamidobutanoic acid; 5(S)-Hydroperoxyeicosatetraenoic acid; 7-Dehydrocholesterol; N-Acetyl-L-methionine; Lipoxin A4; "14,15-Epoxy-5,8,11-eicosatrienoic acid"; "14,15-Dihete"; Elaidic carnitine; Hexanoyl-CoA; Mevalonic acid; N-(o)-Hydroxyarginine; Tetradecenoylcarnitine; Estriol; 5-Aminolevulinic acid; Eicosenoic acid; Cysteic acid; Phenylacetic acid; Metanephrine; Retinal; Maltotetraose; L-Prolinylglycine; Tetrahydrobiopterin; Homovanillic acid; F1Alpha; cis-Aconitic acid; "Phosphorylase-Limit Dextrin (Glycogenin-1,6{4[1,4-Glc], 4[1,4-Glc]})"; Gluconic acid; Acetoacetic acid; Adenosine; Oxoglutaric acid; L-Asparagine; L-Aspartic acid; Butyric acid.
Boundary reactions, csf, both ways: Cysteinylglycine; Carbon dioxide; Deoxycytidine; Fe2+; D-Galactose; L-Glutamic acid; Hydrogen Ion; L-Isoleucine; Inosine; L-Lactic acid; L-Lysine; L-Methionine; Sodium; Oxygen; L-Proline; L-Serine; Sulfate; Thymidine; L-Valine; Pantothenic acid; L-Alanine; L-Histidine; L-Threonine; L-Glutamine; L-Phenylalanine; L-Tyrosine; L-Arginine; Formic acid; Citric acid; Cytosine; Folic acid; D-Fructose; D-Glucuronic acid; Glycerol; Hypoxanthine; D-Maltose; D-Mannose; D-Ribose; Thiamine; L-Tryptophan; Uracil; D-Xylose; Pyridoxine; "3,4-Dihydroxybenzeneacetic acid"; Glucosamine; Trehalose; Biotin; Adenine; Heme; Guanine; Taurine; Phenylpyruvic acid; Ortho-Hydroxyphenylacetic acid; 2-Methylbutyrylglycine; 3-Methylcrotonoylglycine; Isovalerylglycine; 3-Hydroxy-Glutarate; "Trans,Cis,Cis-2,11,14-Eicosatrienoic Acid"; Dihydroandrosterone; "3,4-Dihydroxymandelic acid"; N8-Acetylspermidine; 5-Methoxytryptophol; (S)-N-Methylsalsolinol; (R)-Salsolinol; Uroporphyrin I; Coproporphyrin III; Porphobilinogen; Methylamine; Malondialdehyde; Imidazoleacetic acid; 5-Hydroxytryptophol; "5,10-Methylene-THF"; Protoporphyrin IX; Dihydrobiopterin; Sphinganine; N1-Acetylspermidine; 5-S-Glutathionyl-Dopamine; "1,2-Dehydrosalsolinol"; D-Glucose; "Cholic acid-24glucuronide, CA-24G"; "Chenodeoxycholic acid-24glucuronide, CDCA-24G"; "Chenodeoxycholic acid-3glucuronide, CDCA-3G"; "Deoxycholic acid-24glucuronide, CDA-24G"; Deoxycholic acid 3-glucuronide; "Hyocholic acid-24glucuronide, HCA-24G"; "Hyocholic acid-6glucuronide, HCA-6G"; Hyocholic acid; Caproate (6:0); "Alpha-D-Glucose 1,6-bisphosphate"; 2-Hydroxybutyric acid; 5-Methyltetrahydrofolic acid; Epinephrine; Androsterone; D-Aspartate; B-Carotene; Docosahexaenoic acid; Dehydroepiandrosterone sulfate; Dopamine; Glutathione; Leukotriene A4; Caprylic acid; Phytanic acid; Fatty Acid Retinol; All-trans-retinoic acid; Sphinganine 1-phosphate; Serotonin; Vaccenic acid; Dihydroxyacetone; Dihydroxyacetone phosphate; Xanthurenic acid; Lithocholic acid; Prostaglandin A2; Neuromedin N; Neuromedin N (1-4); N-Acylsphingosine; Ureidopropionic acid; Phosphorylcholine; dCMP; Isocitric acid; S-Adenosylmethionine; 6-Keto-prostaglandin F1a; "15S-hydroxy-5Z,8Z,11Z,13E,17Z-eicosapentaenoic acid"; "Sm (D18:0/24:0), Sphingomyelin"; "N6,N6,N6-Trimethyl-L-lysine"; Benzoic acid; L-Homocystine; De-Fuc Form Of Pa6 (Wo Peptide Linkage); N-Acetylneuraminic acid; Cytidine; Deoxyadenosine; Deoxyguanosine; Water; Potassium; L-Leucine; Ornithine; Phosphate; Riboflavin; L-Cysteine; Xanthine; Pyridoxamine; Propionic acid; Ecgonine methyl ester; Propylene glycol; L-Threo-2-pentulose; D-Xylulose; Sphingosine; Pristanic acid; Cocaine; "Lithocholic acid-24glucuronide, CDCA-24G"; "Lithocholic acid-3glucuronide, CDCA-3G".
Boundary reactions, csf, both ways: 2-Arachidonylglycerol; "Hyodeoxycholic acid-6glucuronide, HDCA-6G"; "Hyodeoxycholic acid-24glucuronide, HDCA-24G"; "7-a,25-Dihydroxycholesterol"; 24-Hydroxycholesterol; 25-Hydroxycholesterol; 27-Hydroxycholesterol; L-Dopa; gamma-Aminobutyric acid; Acetone; Acetic acid; Glycine; Ascorbic acid; Adenosine monophosphate; beta-Alanine; Calcium; Chloride ion; Oxalic acid; Deoxyinosine; Diglyceride; Dehydroascorbic acid; Deoxyuridine; 17-beta-Estradiol-3-glucuronide; LysoPC(O-18:0); Alpha-Tocopherol; Guanosine; "Hyaluronan biosynthesis, precursor 1"; Histamine; L-Homoserine; Tetracosanoic acid; PC(18:1(9Z)e/2:0); R Total; D-Serine; Thyroxine; Liothyronine; Cholesterol Ester; Fe3+; Alpha-Lactose; Uridine; Urea; Putrescine; Lithocholyltaurine; Lithocholic acid glycine conjugate; Glutathionyl-Leuc4; "1-(S-Glutathionyl)-2,4-Dinitrobenzene"; S-Glutathionyl-Ethacrynic-Acid; Zinc (II) ion; Pyruvic acid; Sulfolithocholylglycine; Taurolithocholic acid 3-sulfate; Reverse-triiodthyronine; Hydroxide; "6Z,9Z-Octadecadienoylcarnitine"; Oleoylcarnitine; L-Palmitoylcarnitine; Palmitoleoyl-Carnitine; 1-Pentadecanoylglycerophosphoethanolamine (C15:0 Pe); 15(S)-Hydroxyeicosatrienoic acid; Sphingomyelin; Glutaric acid; 2-Hydroxy-Glutarate; Selenomethionine; Trans-Hexadec-2-Enoyl Carnitine; D-Glucosyl-N-Acylsphingosine; "1,1-Dimethylbiguanide"; "12-Dehydrocholic acid; 12-Oxodeoxycholic acid; 12oxo-3alpha,7alpha-Dihydroxy-5beta-cholan-24-oic acid"; 3-Dehydrochenodeoxychollyc acid; 7oxo-3alpha-hydroxy-5beta-cholan-24-oic acid; "3-Dehydrocholic acid; 3oxo-7alpha,12alpha-Dihydroxy-5beta-cholan-24-oic acid"; 7-Dehydrochenodeoxycholic acid; 7oxo-3alpha-hydroxy-5beta-cholan-24-oic acid; "7-Dehydrocholic acid; 7-Oxodeoxycholic acid; 7oxo-3alpha,12alpha-Dihydroxy-5beta-cholan-24-oic acid"; Coprostanol; "Isochenodeoxycholic acid; 3beta,7alpha-Dihydroxy-5beta-cholanic acid"; "Isochenodeoxycholic acid; 3beta,7alpha,12alpha-Trihydroxy-5beta-cholanic acid"; "Ursocholic acid; 3alpha,7beta,12alpha-Trihydroxy-5beta-cholan-24-oic acid; 3alpha,7beta,12alpha-Trihydroxy-5beta-cholanic acid; 7beta-Hydroxyisocholic acid; 7-Epicholic acid"; Uridine 5'-diphosphate; Uridine 5'-monophosphate; Uridine triphosphate; "1-Linoleoylglycerophosphoethanolamine (Delta 9,12)"; Tyramine; L-Kynurenine; 5-Hydroxy-L-tryptophan.